One subsystem of Path2Models BMID000000142553, a genome-scale metabolic model of Emticicia oligotrophica (strain DSM 17448 / GPTSA100-15): 3 reactions and 5 genes.
The model assigns no subsystems; reactions are grouped by the KEGG pathway of their KEGG reaction, so a group may be only a fragment of its pathway. Arrows are two-way because the pipeline did not curate directions.

1. succinyl-CoA:acetoacetate CoA-transferase, EC 2.8.3.5
   acetoacetate + succinyl-CoA(5-) <-> acetoacetyl-CoA(4-) + succinate(2-)  (intracellular)
   Genes: Emtol_1576 or Emtol_3207

2. Acetyl-CoA:acetyl-CoA C-acetyltransferase, EC 2.3.1.16, 2.3.1.9
   CoA + acetoacetyl-CoA(4-) <-> 2 acetyl-CoA(4-)  (intracellular)
   Genes: Emtol_1344 or Emtol_4121

3. (S)-3-hydroxy-3-methylglutaryl-CoA acetoacetate-lyase (acetyl-CoA-forming), EC 4.1.3.4
   acetoacetate + acetyl-CoA(4-) <-> (3S)-3-hydroxy-3-methylglutaryl-CoA(5-)  (intracellular)
   Genes: Emtol_4035

Genes: Emtol_1344, Emtol_4121, Emtol_4035, Emtol_1576, Emtol_3207

Subsystem: Synthesis and degradation of ketone bodies